Gut microbiome atlas model msp_0021: Citrate cycle (TCA cycle)
Organism: Bacteroides xylanisolvens (metagenomic species pangenome msp_0021)
11 reactions.
The model file names no subsystems; reactions are grouped by the subsystem or pathway that their identifiers have in BiGG, VMH, KEGG or MetaCyc, so a group may be only a fragment of its pathway.

reaction | equation | compartment | EC | gene rule | PMID
Oxalosuccinate:NADP+ oxidoreductase (decarboxylating) | H+ + Oxalosuccinate -> CO2 + 2-Oxoglutarate | cytosol | 1.1.1.42 | - | -
2-oxoglutarate:ferredoxin oxidoreductase (decarboxylating) | CoA + 2-Oxoglutarate + 2 Oxidizedferredoxin -> CO2 + 2 H+ + Succinyl-CoA + 2 Reducedferredoxin | cytosol | 1.2.7.3 | - | -
Succinate:CoA ligase (ADP-forming) | ATP + CoA + Succinate <-> ADP + Phosphate + Succinyl-CoA | cytosol | 6.2.1.4, 6.2.1.5 | - | -
(S)-malate:NAD+ oxidoreductase | NAD + L-Malate <-> NADH + Oxaloacetate + H+ | cytosol | 1.1.1.37 | - | -
Pyruvate:carbon-dioxide ligase (ADP-forming) | ATP + Pyruvate + H2CO3 <-> ADP + Phosphate + Oxaloacetate + H+ | cytosol | 6.4.1.1 | - | -
Citrate oxaloacetate-lyase ((pro-3S)-CH2COO- -> acetyl-CoA) | H2O + Acetyl-CoA + Oxaloacetate -> CoA + H+ + Citrate | cytosol | 2.3.3.1, 2.3.3.3, 4.1.3.7 | - | -
citrate hydro-lyase | Citrate <-> H2O + cis-Aconitate | cytosol | 4.2.1.3, 4.2.1.4 | - | -
isocitrate hydro-lyase | Isocitrate <-> H2O + cis-Aconitate | cytosol | 4.2.1.3 | - | -
(S)-Malate hydro-lyase | L-Malate <-> H2O + Fumarate | cytosol | 4.2.1.2 | - | -
Succinate:ubiquinone oxidoreductase | Succinate + Q <-> Fumarate + QH2 | cytosol | 1.3.5.1 | - | -
Isocitrate:NADP+ oxidoreductase (decarboxylating) | NADPH + H+ + Oxalosuccinate -> NADP + Isocitrate | cytosol | 1.1.1.42 | - | -